E. coli iJR904 (bioasp/meneco-pp): Arginine and proline metabolism
Organism: an organism or community that the file does not name
28 reactions.
The model file names no subsystems; reactions are grouped by the subsystem or pathway that their identifiers have in BiGG, VMH, KEGG or MetaCyc, so a group may be only a fragment of its pathway.

1. Acetylornithine deacetylase (ACODA), EC 3.5.1.14, 3.5.1.16
   N2-Acetyl-L-ornithine + H2O => Acetate + Ornithine  (cytosol)

2. Ornithine Decarboxylase (ORNDC), EC 4.1.1.17
   H+ + Ornithine => Putrescine + CO2  (cytosol)

3. Putrescine Transaminase (PTRCTA), EC 2.6.1.29, 2.6.1.82
   2-Oxoglutarate + Putrescine => glu-L + 4-Aminobutanal  (cytosol)

4. Aminobutyraldehyde dehydrogenase (ABUTD), EC 1.2.1.-, 1.2.1.19, 1.2.1.3
   4-Aminobutanal + H2O + NAD+ => 2 H+ + 4-Aminobutanoate + NADH  (cytosol)

5. 4-aminobutyrate transaminase (ABTA), EC 2.6.1.19
   4-Aminobutanoate + 2-Oxoglutarate => glu-L + Succinic semialdehyde  (cytosol)

6. N-acetylglutamate synthase (ACGS), EC 2.3.1.1
   Acetyl-CoA + glu-L => H+ + N-Acetyl-L-glutamate + CoA  (cytosol)

7. Acetylglutamate kinase (ACGK), EC 2.7.2.8
   N-Acetyl-L-glutamate + ATP C10H12N5O13P3 => ADP C10H12N5O10P2 + N-Acetyl-L-glutamyl 5-phosphate  (cytosol)

8. N-acetyl-g-glutamyl-phosphate reductase (AGPR), EC 1.2.1.38
   N-Acetyl-L-glutamate 5-semialdehyde + NADP+ + Phosphate <=> H+ + NADPH + N-Acetyl-L-glutamyl 5-phosphate  (cytosol)

9. Acetylornithine transaminase (ACOTA), EC 2.6.1.11
   N2-Acetyl-L-ornithine + 2-Oxoglutarate <=> glu-L + N-Acetyl-L-glutamate 5-semialdehyde  (cytosol)

10. N-acetylornithine deacetylase (NACODA)
   N-Acetyl-L-glutamate 5-semialdehyde + H2O => L-Glutamate 5-semialdehyde + Acetate  (cytosol)

11. L-glutamate 5-semialdehyde dehydratase (spontaneous) (G5SADs)
   L-Glutamate 5-semialdehyde => H+ + H2O + 1-Pyrroline-5-carboxylate  (cytosol)

12. Pyrroline-5-carboxylate reductase (P5CR), EC 1.5.1.2
   1-Pyrroline-5-carboxylate + 2 H+ + NADPH => pro-L + NADP+  (cytosol)

13. Proline dehydrogenase (PROD2), EC 1.5.-.-, 1.5.99.8
   FAD + pro-L => H+ + FADH2 + 1-Pyrroline-5-carboxylate  (cytosol)

14. Succinate-semialdehyde dehydrogenase (NAD) (SSALx), EC 1.2.1.16, 1.2.1.24
   H2O + NAD+ + Succinic semialdehyde => Succinate + 2 H+ + NADH  (cytosol)

15. Succinate-semialdehyde dehydrogenase (NADP) (SSALy), EC 1.2.1.16, 1.2.1.79
   H2O + NADP+ + Succinic semialdehyde => Succinate + 2 H+ + NADPH  (cytosol)

16. Spermidine synthase (SPMS), EC 2.5.1.16
   S-Adenosylmethioninamine + Putrescine => H+ + 5-Methylthioadenosine + Spermidine  (cytosol)

17. Methylthioadenosine nucleosidase (MTAN), EC 3.2.2.16, 3.2.2.9
   5-Methylthioadenosine + H2O => Adenine + 5-Methylthio-D-ribose  (cytosol)

18. Glutathionylspermidine synthetase (GSPMDS), EC 6.3.1.8, 6.3.1.9
   ATP C10H12N5O13P3 + Reduced glutathione + Spermidine => ADP C10H12N5O10P2 + H+ + Glutathionylspermidine + Phosphate  (cytosol)

19. Glutathionylspermidine amidase (GSPMDA), EC 3.5.1.-, 3.5.1.78
   Glutathionylspermidine + H2O => Reduced glutathione + Spermidine  (cytosol)

20. Spermidine acetyltransferase (SPMDAT1), EC 2.3.1.57
   Acetyl-CoA + Spermidine => H+ + N1-Acetylspermidine + CoA  (cytosol)

21. Aminopeptidase (pro-gly) (AMPTASEPG)
   H2O + L-Prolinylglycine => pro-L + Glycine  (cytosol)

22. Arginine decarboxylase (ARGDCpp), EC 4.1.1.19
   arg-L + H+ => Agmatine + CO2  (periplasm)

23. Argininosuccinate synthase (ARGSS), EC 6.3.4.5
   asp-L + ATP C10H12N5O13P3 + citr-L => H+ + Diphosphate + N(omega)-(L-Arginino)succinate + AMP C10H12N5O7P  (cytosol)

24. Argininosuccinate lyase (ARGSL), EC 4.3.2.1
   N(omega)-(L-Arginino)succinate <=> arg-L + Fumarate  (cytosol)

25. Carbamoyl-phosphate synthase (glutamine-hydrolysing) (CBPS), EC 6.3.5.5
   2 ATP C10H12N5O13P3 + gln-L + H2O + Bicarbonate => 2 ADP C10H12N5O10P2 + 2 H+ + glu-L + Carbamoyl phosphate + Phosphate  (cytosol)

26. Succinylornithine transaminase (SOTA), EC 2.6.1.81
   2-Oxoglutarate + N2-Succinyl-L-ornithine => glu-L + N2-Succinyl-L-glutamate 5-semialdehyde  (cytosol)

27. Succinylglutamic semialdehyde dehydrogenase (SGSAD), EC 1.2.1.71
   H2O + NAD+ + N2-Succinyl-L-glutamate 5-semialdehyde => 2 H+ + N2-Succinyl-L-glutamate + NADH  (cytosol)

28. Succinylglutamate desuccinylase (SGDS), EC 3.5.1.96
   H2O + N2-Succinyl-L-glutamate => Succinate + glu-L  (cytosol)